One subsystem of 1262882.0 (lanl/friendlyNets), a genome-scale metabolic model of Eubacterium sp. CAG:180: 6 reactions and 8 genes.
The model file names no subsystems; reactions are grouped by the subsystem or pathway that their identifiers have in BiGG, VMH, KEGG or MetaCyc, so a group may be only a fragment of its pathway.

1. (S)-methylmalonyl-CoA carboxy-lyase (propanoyl-CoA-forming), EC 4.1.1.41, 4.1.1.94, 7.2.4.3
   D-methylmalonyl-CoA + H+ => Propionyl-CoA + CO2  (cytosol)
   Genes: CCY92616.1

2. propanoyl-CoA:formate C-propanoyltransferase, EC 2.3.1.-, 2.3.1.54
   CoA + 2-Oxobutyrate <=> Formate + Propionyl-CoA  (cytosol)
   Genes: CCY91538.1

3. glycerone-phosphate phosphate-lyase (methylglyoxal-forming), EC 4.2.3.3
   Glycerone-phosphate => 2-Oxopropanal + Phosphate  (cytosol)
   Genes: CCY91687.1

4. aldose reductase (methylglyoxal), EC 1.1.1.-
   NADPH + H+ + 2-Oxopropanal <=> Acetol + NADP  (cytosol)
   Genes: CCY92913.1

5. Propane-1,2-diol:NAD+ oxidoreductase, EC 1.1.1.77
   1,2-Propanediol + NAD <=> L-Lactaldehyde + NADH + H+  (cytosol)
   Genes: CCY89814.1

6. Propane-1,3-diol:NAD+ 1-oxidoreductase, EC 1.1.1.1, 1.1.1.202
   Propanal + NADH + H+ <=> Optal + NAD  (cytosol)
   Genes: CCY90082.1 or CCY90297.1 or CCY92510.1

Genes: CCY92616.1, CCY91538.1, CCY91687.1, CCY89814.1, CCY92913.1, CCY90082.1, CCY90297.1, CCY92510.1

Subsystem: Propanoate metabolism